SRR9274656.asm1 (Gibbons-Lab/2021_microbiome_course_data): Citric Acid Cycle
Organism: an organism or community that the file does not name
14 reactions and 14 genes.
The model file names no subsystems; reactions are grouped by the subsystem or pathway that their identifiers have in BiGG, VMH, KEGG or MetaCyc, so a group may be only a fragment of its pathway.

reaction | equation | compartment | EC | gene rule | PMID
FRD | Flavin adenine dinucleotide reduced + Fumarate → Flavin adenine dinucleotide oxidized + Succinate | cytosol | 1.3.5.1 | k141_45_42 | -
SUCOAS: Succinyl-CoA synthetase (ADP-forming) | ATP + Coenzyme A + Succinate ⇌ ADP + Phosphate + Succinyl-CoA | cytosol | 6.2.1.5 | k141_45_23 | -
FRD2: Fumarate reductase | Fumarate + Menaquinol 8 → Menaquinone 8 + Succinate | cytosol | - | k141_45_42 | -
FRD3: Fumarate reductase | 2-Demethylmenaquinol 8 + Fumarate → 2-Demethylmenaquinone 8 + Succinate | cytosol | 1.3.99.1 | k141_45_42 | -
FUM: Fumarase | Fumarate + H2O ⇌ L-Malate | cytosol | 4.2.1.2 | k141_25_45 | -
MDH: Malate dehydrogenase | L-Malate + Nicotinamide adenine dinucleotide ⇌ H+ + Nicotinamide adenine dinucleotide - reduced + Oxaloacetate | cytosol | 1.1.1.299, 1.1.1.37 | k141_34_257 | -
CS: Citrate synthase | Acetyl-CoA + H2O + Oxaloacetate → Citrate + Coenzyme A + H+ | cytosol | 2.3.3.1, 2.3.3.16, 2.3.3.3 | k141_34_74 | -
ACONT: Aconitate hydratase | Citrate ⇌ Isocitrate | cytosol | 4.2.1.3 | k141_34_76 or (k141_19_196 and k141_19_197) | -
ACONTb: Aconitase (half-reaction B, Isocitrate hydro-lyase) | Cis-Aconitate + H2O ⇌ Isocitrate | cytosol | 4.2.1.3 | k141_34_76 | -
ICDHyr: Isocitrate dehydrogenase (NADP) | Isocitrate + Nicotinamide adenine dinucleotide phosphate ⇌ 2-Oxoglutarate + CO2 + Nicotinamide adenine dinucleotide phosphate - reduced | cytosol | 1.1.1.42 | k141_34_75 | -
AKGDH: 2-Oxogluterate dehydrogenase | 2-Oxoglutarate + Coenzyme A + Nicotinamide adenine dinucleotide → CO2 + Nicotinamide adenine dinucleotide - reduced + Succinyl-CoA | cytosol | 1.2.1.52, 1.2.4.2, 1.8.1.4, 2.3.1.61 | k141_28_590 or k141_45_31 | -
KGD2: MNXR84838 | 2-Oxoglutarate + Coenzyme A + 2 Oxidized ferredoxin → CO2 + 2 Reduced ferredoxin + H+ + Succinyl-CoA | cytosol | - | k141_30_162 and k141_30_163 | -
ACONTa: Aconitase (half-reaction A, Citrate hydro-lyase) | Citrate ⇌ Cis-Aconitate + H2O | cytosol | 4.2.1.3 | k141_34_76 | -
SUCD1: Succinate dehydrogenase | Flavin adenine dinucleotide reduced + Fumarate → Flavin adenine dinucleotide oxidized + Succinate | cytosol | 1.3.5.1 | k141_30_89 or k141_45_42 | -